Riboflavin metabolism in an organism or community that the file does not name
Subsystem of . (ModelSEED/MicrobiomeNotebooks), a genome-scale metabolic model of an organism or community that the file does not name. It holds 10 reactions and 5 genes.
The model file names no subsystems; reactions are grouped by the subsystem or pathway that their identifiers have in BiGG, VMH, KEGG or MetaCyc, so a group may be only a fragment of its pathway.

1. D-ribulose 5-phosphate formate-lyase (L-3,4-dihydroxybutan-2-one 4-phosphate-forming), EC 4.1.99.12
   D-Ribulose5-phosphate -> Formate + H+ + 3-4-dihydroxy-2-butanone4-phosphate  (cytosol)
   Genes: KBDCAC_17605

2. 5-amino-6-(D-ribitylamino)uracil butanedionetransferase, EC 2.5.1.78
   4--1-D-Ribitylamino-5-aminouracil + 3-4-dihydroxy-2-butanone4-phosphate -> 2 H2O + Phosphate + H+ + 6-7-Dimethyl-8--1-D-ribityllumazine  (cytosol)
   Genes: KBDCAC_17600

3. 6,7-Dimethyl-8-(1-D-ribityl)lumazine:6,7-dimethyl-8-(1-D-ribityl)lumazine 2,3-butanediyltransferase, EC 2.5.1.9
   H+ + 2 6-7-Dimethyl-8--1-D-ribityllumazine -> Riboflavin + 4--1-D-Ribitylamino-5-aminouracil  (cytosol)
   Genes: KBDCAC_17610

4. ATP:riboflavin 5'-phosphotransferase, EC 2.7.1.26
   ATP + Riboflavin <-> ADP + FMN + H+  (cytosol)
   Genes: KBDCAC_14080

5. ATP:FMN adenylyltransferase, EC 2.7.7.2
   ATP + FMN -> PPi + FAD  (cytosol)
   Genes: KBDCAC_14080

6. GTP 7,8-8,9-dihydrolase (diphosphate-forming), EC 3.5.4.25
   3 H2O + GTP -> PPi + Formate + 3 H+ + 2,5-Diamino-6-(5'-phosphoribosylamino)-4-pyrimidineone  (cytosol)
   Genes: KBDCAC_17605

7. 2,5-Diamino-6-hydroxy-4-(5-phosphoribosylamino)-pyrimidine 2-aminohydrolase, EC 3.5.4.26
   H2O + H+ + 2,5-Diamino-6-(5'-phosphoribosylamino)-4-pyrimidineone -> NH3 + 5-Amino-6--5-phosphoribosylaminouracil  (cytosol)
   Genes: KBDCAC_17615

8. 5-amino-6-(5-phosphoribitylamino)uracil:NADP+ 1'-oxidoreductase, EC 1.1.1.193
   NADP + 5-Amino-6--5-phosphoribitylaminouracil <-> NADPH + H+ + 5-Amino-6--5-phosphoribosylaminouracil  (cytosol)
   Genes: KBDCAC_17615

9. 2,5-diamino-6-ribitylamino-4(3H)-pyrimidinone 5'-phosphate deaminase, EC 3.5.4.-
   H2O + H+ + 2,5-diamino-6-ribitylamino-4(3H)-pyrimidinone 5'-phosphate -> NH3 + 5-Amino-6--5-phosphoribitylaminouracil  (cytosol)
   Genes: KBDCAC_17615

10. pyrimidine phosphatase, EC 3.1.3.-, 3.1.3.104
   H2O + 5-Amino-6--5-phosphoribitylaminouracil -> Phosphate + 4--1-D-Ribitylamino-5-aminouracil  (cytosol)

Genes: KBDCAC_17605, KBDCAC_14080, KBDCAC_17600, KBDCAC_17610, KBDCAC_17615